output (mishakula-group/BioEMMA_article): L-isoleucine biosynthesis III
Organism: an organism or community that the file does not name
22 reactions and 14 genes.

reaction | equation | compartment | EC | gene rule | PMID
methyloxaloacetate carboxy-lyase (2-oxobutanoate-forming) | H+ + Methyloxaloacetate -> CO2 + 2-Oxobutyrate | cytosol | 4.1.1.112 | BJKHBEAE_00139 | -
(S)-2-Aceto-2-hydroxybutanoate pyruvate-lyase (carboxylating) | 2-Hydroxyethyl-ThPP + 2-Oxobutyrate <-> TPP + 2-Aceto-2-hydroxybutanoate | cytosol | 2.2.1.6 | (BJKHBEAE_00532 or BJKHBEAE_01571 or BJKHBEAE_02105 or BJKHBEAE_03840) and BJKHBEAE_01572 | -
pyruvate:thiamin diphosphate acetaldehydetransferase (decarboxylating) | H+ + Pyruvate + TPP -> CO2 + 2-Hydroxyethyl-ThPP | cytosol | 2.2.1.6 | (BJKHBEAE_00532 or BJKHBEAE_01571 or BJKHBEAE_02105 or BJKHBEAE_03840) and BJKHBEAE_01572 | -
2-Acetolactate pyruvate-lyase (carboxylating) | ALCTT + TPP <-> Pyruvate + 2-Hydroxyethyl-ThPP | cytosol | 2.2.1.6 | (BJKHBEAE_00532 or BJKHBEAE_01571 or BJKHBEAE_02105 or BJKHBEAE_03840) and BJKHBEAE_01572 | -
pyruvate:pyruvate acetaldehydetransferase (decarboxylating) | H+ + 2 Pyruvate -> CO2 + ALCTT | cytosol | 2.2.1.6 | (BJKHBEAE_00532 or BJKHBEAE_01571 or BJKHBEAE_02105 or BJKHBEAE_03840) and BJKHBEAE_01572 | -
2,3-Dihydroxy-3-methylbutanoate:NADP+ oxidoreductase (isomerizing) | H+ + ALCTT + NADPH -> NADP + 2,3-Dihydroxy-isovalerate | cytosol | 1.1.1.86 | BJKHBEAE_03050 | -
2,3-Dihydroxy-3-methylbutanoate hydro-lyase | 2,3-Dihydroxy-isovalerate -> H2O + 3-Methyl-2-oxobutanoate | cytosol | 4.2.1.9 | BJKHBEAE_00138 or BJKHBEAE_02198 or BJKHBEAE_03047 or BJKHBEAE_04280 | -
L-Valine:2-oxoglutarate aminotransferase | 2-Oxoglutarate + L-Valine <-> L-Glutamate + 3-Methyl-2-oxobutanoate | cytosol | 2.6.1.6, 2.6.1.42 | BJKHBEAE_00475 or BJKHBEAE_01739 or BJKHBEAE_03046 | -
L-Leucine:2-oxoglutarate aminotransferase | 2-Oxoglutarate + L-Leucine <-> L-Glutamate + 4MOP | cytosol | 2.6.1.6, 2.6.1.42 | BJKHBEAE_00475 or BJKHBEAE_01739 or BJKHBEAE_03046 | -
L-Isoleucine:2-oxoglutarate aminotransferase | 2-Oxoglutarate + L-Isoleucine <-> L-Glutamate + 3MOP | cytosol | 2.6.1.6, 2.6.1.42 | BJKHBEAE_00475 or BJKHBEAE_01739 or BJKHBEAE_03046 | -
(R)-2,3-Dihydroxy-3-methylbutanoate:NADP+ oxidoreductase (isomerizing) | NADP + 2,3-Dihydroxy-isovalerate <-> H+ + NADPH + 2-Oxo-3-hydroxyisovalerate | cytosol | 1.1.1.86 | BJKHBEAE_03050 | -
(S)-2-Acetolactate methylmutase | (2S)-2-hydroxy-2-methyl-3-oxobutanoate <-> 2-Oxo-3-hydroxyisovalerate | cytosol | 1.1.1.86 | BJKHBEAE_03050 | -
pyruvate:2-oxobutanoate acetaldehydetransferase (decarboxylating) | H+ + Pyruvate + 2-Oxobutyrate -> CO2 + 2-Aceto-2-hydroxybutanoate | cytosol | 2.2.1.6 | (BJKHBEAE_00532 or BJKHBEAE_01571 or BJKHBEAE_02105 or BJKHBEAE_03840) and BJKHBEAE_01572 | -
(S)-2-Aceto-2-hydroxybutanoate:NADP+ oxidoreductase (isomerizing) | 2-Aceto-2-hydroxybutanoate <-> (R)-3-Hydroxy-3-methyl-2-oxopentanoate | cytosol | 1.1.1.86 | BJKHBEAE_03050 | -
(R)-2,3-Dihydroxy-3-methylpentanoate:NADP+ oxidoreductase (isomerizing) | NADP + 2,3-Dihydroxy-3-methylvalerate <-> H+ + NADPH + (R)-3-Hydroxy-3-methyl-2-oxopentanoate | cytosol | 1.1.1.86 | BJKHBEAE_03050 | -
ketol-acid reductoisomerase (2-Acetolactate) | H+ + NADPH + 2-Aceto-2-hydroxybutanoate <-> NADP + 2,3-Dihydroxy-3-methylvalerate | cytosol | 1.1.1.86 | BJKHBEAE_03050 | -
(R)-2,3-Dihydroxy-3-methylpentanoate hydro-lyase | 2,3-Dihydroxy-3-methylvalerate -> H2O + 3MOP | cytosol | 4.2.1.9 | BJKHBEAE_00138 or BJKHBEAE_02198 or BJKHBEAE_03047 or BJKHBEAE_04280 | -
dihydroxy-acid dehydratase (2,3-dihydroxy-3-methylpentanoate) | 2,3-Dihydroxy-3-methylvalerate -> H2O + (R)-2-Oxo-3-methylpentanoate | cytosol | 4.2.1.9 | BJKHBEAE_00138 or BJKHBEAE_02198 or BJKHBEAE_03047 or BJKHBEAE_04280 | -
pyruvate:pyruvate acetaldehydetransferase (decarboxylating) | H+ + 2 Pyruvate -> CO2 + (2S)-2-hydroxy-2-methyl-3-oxobutanoate | cytosol | 2.2.1.6 | (BJKHBEAE_00532 or BJKHBEAE_01571 or BJKHBEAE_02105 or BJKHBEAE_03840) and BJKHBEAE_01572 | -
(R)-2,3-Dihydroxy-3-methylbutanoate:NADP+ oxidoreductase (isomerizing) | NADP + (2R)-2,3-dihydroxy-3-methylbutanoate <-> H+ + NADPH + (2S)-2-hydroxy-2-methyl-3-oxobutanoate | cytosol | 1.1.1.86 | BJKHBEAE_03050 | -
(S)-2-Acetolactate pyruvate-lyase (carboxylating) | TPP + (2S)-2-hydroxy-2-methyl-3-oxobutanoate <-> Pyruvate + 2-Hydroxyethyl-ThPP | cytosol | 2.2.1.6 | (BJKHBEAE_00532 or BJKHBEAE_01571 or BJKHBEAE_02105 or BJKHBEAE_03840) and BJKHBEAE_01572 | -
(R)-2,3-Dihydroxy-3-methylbutanoate hydro-lyase | (2R)-2,3-dihydroxy-3-methylbutanoate -> H2O + 3-Methyl-2-oxobutanoate | cytosol | 4.2.1.9 | BJKHBEAE_00138 or BJKHBEAE_02198 or BJKHBEAE_03047 or BJKHBEAE_04280 | -

Genes: BJKHBEAE_00532, BJKHBEAE_01571, BJKHBEAE_02105, BJKHBEAE_03840, BJKHBEAE_01572, BJKHBEAE_00139, BJKHBEAE_00475, BJKHBEAE_01739, BJKHBEAE_03046, BJKHBEAE_00138, BJKHBEAE_02198, BJKHBEAE_03047, BJKHBEAE_04280, BJKHBEAE_03050